# Glyoxylate and dicarboxylate metabolism - Janthinobacterium sp. 1_2014MBL_MicDiv
KEGG pathway jaz00630
Organism: Janthinobacterium sp. 1_2014MBL_MicDiv (Prokaryotes > Bacteria > Betaproteobacteria > Janthinobacterium)
Derived from the reference map by orthology, which does not show that the pathway is active here.
Class: Metabolism > Carbohydrate metabolism

## Glyoxylate cycle (module M00012, complete in this genome)
Step 1: Acetyl-CoA + Oxaloacetate <=> Citrate. Citrate + CoA <=> Acetyl-CoA + H2O + Oxaloacetate (R00351, EC 2.3.3.1). Catalysed by citrate synthase: YQ44_11855, gltA (YQ44_06410).
Step 2: Citrate <=> cis-Aconitate. Citrate <=> cis-Aconitate + H2O (R01325, EC 4.2.1.3). Catalysed by aconitate hydratase: acnA (YQ44_06360).
Step 3: cis-Aconitate <=> Isocitrate. Isocitrate <=> cis-Aconitate + H2O (R01900, EC 4.2.1.3). Catalysed by aconitate hydratase: acnA.
Step 4: Isocitrate => Glyoxylate. Isocitrate <=> Succinate + Glyoxylate (R00479, EC 4.1.3.1). Catalysed by isocitrate/methylisocitrate lyase: YQ44_21090, YQ44_07620.
Step 5: Acetyl-CoA + Glyoxylate <=> (S)-Malate. (S)-Malate + CoA <=> Acetyl-CoA + H2O + Glyoxylate (R00472, EC 2.3.3.9). Catalysed by malate synthase: YQ44_10415.
Step 6: (S)-Malate <=> Oxaloacetate. (S)-Malate + NAD+ <=> Oxaloacetate + NADH + H+ (R00342, EC 1.1.1.37). Catalysed by malate dehydrogenase: YQ44_06375.

## Further reactions
* Acetyl-CoA => Acetoacetyl-CoA. 2 Acetyl-CoA <=> CoA + Acetoacetyl-CoA (R00238, EC 2.3.1.9). Catalysed by acetyl-CoA C-acetyltransferase: YQ44_27245, YQ44_11760, YQ44_25990.
* Acetoacetyl-CoA => (R)-3-Hydroxybutanoyl-CoA. (R)-3-Hydroxybutanoyl-CoA + NADP+ <=> Acetoacetyl-CoA + NADPH + H+ (R01977, EC 1.1.1.36). Catalysed by acetoacetyl-CoA reductase: YQ44_18235, YQ44_25985.
* 2-Phosphoglycolate => Glycolate. 2-Phosphoglycolate + H2O <=> Glycolate + Orthophosphate (R01334, EC 3.1.3.18). Catalysed by phosphoglycolate phosphatase: YQ44_04510, YQ44_23705.
* Glycolate + Oxygen <=> Glyoxylate + Hydrogen peroxide (R00475, EC 1.1.3.15). Catalysed by glycolate dehydrogenase FAD-linked subunit: YQ44_22945; glycolate dehydrogenase FAD-binding subunit: glcE (YQ44_22940); glycolate dehydrogenase iron-sulfur subunit: glcF (YQ44_22935).
* Hydrogen peroxide => Oxygen. 2 Hydrogen peroxide <=> Oxygen + 2 H2O (R00009, EC 1.11.1.6). Catalysed by catalase: YQ44_12610, YQ44_03575, YQ44_23290.
* Glycine => L-Serine. 5,10-Methylenetetrahydrofolate + Glycine + H2O <=> Tetrahydrofolate + L-Serine (R00945, EC 2.1.2.1). Catalysed by glycine hydroxymethyltransferase: glyA (YQ44_18945).
* Hydroxypyruvate => D-Glycerate. D-Glycerate + NAD+ <=> Hydroxypyruvate + NADH + H+ (R01388, EC 1.1.1.29, 1.1.1.81). Catalysed by glycerate dehydrogenase: YQ44_08705; glyoxylate/hydroxypyruvate reductase: YQ44_27030.
* Hydroxypyruvate => D-Glycerate. D-Glycerate + NADP+ <=> Hydroxypyruvate + NADPH + H+ (R01392, EC 1.1.1.79, 1.1.1.81). Catalysed by glyoxylate/hydroxypyruvate reductase: YQ44_27030.
* Glycine => Ammonia. Glycine + Tetrahydrofolate + NAD+ <=> 5,10-Methylenetetrahydrofolate + Ammonia + CO2 + NADH + H+ (R01221, EC 1.4.1.27). Catalysed by glycine cleavage system P protein (glycine dehydrogenase): YQ44_14795; dihydrolipoyl dehydrogenase: YQ44_06450, YQ44_03985, YQ44_27540; glycine cleavage system T protein (aminomethyltransferase): YQ44_14785; glycine cleavage system H protein: YQ44_14790.
* Formate <=> CO2. Formate + NAD+ <=> H+ + CO2 + NADH (R00519, EC 1.17.1.9). Catalysed by formate dehydrogenase major subunit: YQ44_08030, YQ44_08035; formate dehydrogenase iron-sulfur subunit: YQ44_08040; formate dehydrogenase subunit gamma: YQ44_08045.
* Glycolate <=> Glyoxylate. Glycolate + NADP+ <=> Glyoxylate + NADPH + H+ (R00465, EC 1.1.1.79). Catalysed by glyoxylate/hydroxypyruvate reductase: YQ44_27030.
* Glycolate => Glyoxylate. Glycolate + Acceptor <=> Glyoxylate + Reduced acceptor (R00476, EC 1.1.99.14). Catalysed by glycolate dehydrogenase FAD-linked subunit: YQ44_22945; glycolate dehydrogenase FAD-binding subunit: glcE; glycolate dehydrogenase iron-sulfur subunit: glcF.
* Glycolate <=> Glyoxylate. Glycolate + NAD+ <=> Glyoxylate + NADH + H+ (R00717, EC 1.1.1.29). Catalysed by glycerate dehydrogenase: YQ44_08705.
* L-Glutamate => L-Glutamine. ATP + L-Glutamate + Ammonia <=> ADP + Orthophosphate + L-Glutamine (R00253, EC 6.3.1.2). Catalysed by glutamine synthetase: YQ44_01220.
* Hydroxypyruvate <=> 2-Hydroxy-3-oxopropanoate (R01394, EC 5.3.1.22). Catalysed by hydroxypyruvate isomerase: YQ44_18210.
* D-Glycerate <=> 2-Hydroxy-3-oxopropanoate. D-Glycerate + NAD+ <=> 2-Hydroxy-3-oxopropanoate + NADH + H+ (R01745, EC 1.1.1.60). Catalysed by 2-hydroxy-3-oxopropionate reductase: YQ44_00245.
* D-Glycerate <=> 2-Hydroxy-3-oxopropanoate. D-Glycerate + NADP+ <=> 2-Hydroxy-3-oxopropanoate + NADPH + H+ (R01747, EC 1.1.1.60). Catalysed by 2-hydroxy-3-oxopropionate reductase: YQ44_00245.
* D-Glycerate => 2-Phospho-D-glycerate. D-Glycerate + ATP <=> 2-Phospho-D-glycerate + ADP (R08572, EC 2.7.1.165). Catalysed by glycerate 2-kinase: YQ44_18545.
* Acetate => Acetyl-CoA. ATP + Acetate + CoA <=> AMP + Diphosphate + Acetyl-CoA (R00235, EC 6.2.1.1). Catalysed by acetyl-CoA synthetase: YQ44_21335.
* 4-Hydroxy-2-oxoglutarate <=> Pyruvate + Glyoxylate (R00470, EC 4.1.3.42). Catalysed by 2-dehydro-3-deoxyphosphogluconate aldolase / (4S)-4-hydroxy-2-oxoglutarate aldolase: YQ44_26315, YQ44_04920.
* N-Formylderivatives => Formate. N-Formyl-L-glutamate + H2O <=> Formate + L-Glutamate (R00525, EC 3.5.1.68). Catalysed by N-formylglutamate deformylase: YQ44_01720.
* N-Formylderivatives => Formate. 10-Formyltetrahydrofolate + H2O <=> Formate + Tetrahydrofolate (R00944, EC 3.5.1.10). Catalysed by formyltetrahydrofolate deformylase: purU (YQ44_18080).
* meso-Tartaric acid <=> 2-Hydroxy-3-oxosuccinate. meso-Tartaric acid + NAD+ <=> 2-Hydroxy-3-oxosuccinate + NADH + H+ (R02545, EC 1.1.1.93). Catalysed by tartrate dehydrogenase/decarboxylase / D-malate dehydrogenase: YQ44_00210.
* (R,R)-Tartaric acid <=> 2-Hydroxy-3-oxosuccinate. (R,R)-Tartaric acid + NAD+ <=> 2-Hydroxy-3-oxosuccinate + NADH + H+ (R06180, EC 1.1.1.93). Catalysed by tartrate dehydrogenase/decarboxylase / D-malate dehydrogenase: YQ44_00210.

## Modules complete in this genome
* Glyoxylate cycle (M00012)
* Glycine cleavage system (M00621)
